Transport, extracellular in Homo sapiens (part 5 of 5)
Subsystem of Model Exported from COBRA Toolbox (esig626/Metabolic_Networks), a genome-scale metabolic model of Homo sapiens. It holds 850 reactions and 154 genes.

reaction | equation | compartment | EC | gene rule | PMID
r1864: Y+LAT2 Utilized transport | Sodium [extracellular space] + L-Threonine [cytoplasm] + L-Valine [extracellular space] <-> Sodium [cytoplasm] + L-Threonine [extracellular space] + L-Valine [cytoplasm] | several | - | SLC7A6 | -
r1872: Y+LAT2 Utilized transport | Sodium [extracellular space] + L-Threonine [extracellular space] + L-Tryptophan [cytoplasm] <-> Sodium [cytoplasm] + L-Threonine [cytoplasm] + L-Tryptophan [extracellular space] | several | - | SLC7A6 | -
r1874: Y+LAT2 Utilized transport | Sodium [extracellular space] + L-Threonine [extracellular space] + L-Tyrosine [cytoplasm] <-> Sodium [cytoplasm] + L-Threonine [cytoplasm] + L-Tyrosine [extracellular space] | several | - | SLC7A6 | -
r1879: Y+LAT2 Utilized transport | Sodium [extracellular space] + L-Threonine [extracellular space] + L-Valine [cytoplasm] <-> Sodium [cytoplasm] + L-Threonine [cytoplasm] + L-Valine [extracellular space] | several | - | SLC7A6 | -
r2534: Major Facilitator(MFS) TCDB:2.A.1.44.1 | L-Threonine [extracellular space] <-> L-Threonine [cytoplasm] | several | - | SLC43A1 | -
r1631: Amino Acid-Polyamine-Organocation (APC) TCDB:2.A.3.8.1 | L-Tyrosine [extracellular space] + L-Valine [cytoplasm] <-> L-Tyrosine [cytoplasm] + L-Valine [extracellular space] | several | - | SLC7A5 | -
TYRt: L-tyrosine transport | L-Tyrosine [extracellular space] <-> L-Tyrosine [cytoplasm] | several | - | SLC16A10 | -
TYRt4: L-tyrosine transport in via sodium symport | Sodium [extracellular space] + L-Tyrosine [extracellular space] <-> Sodium [cytoplasm] + L-Tyrosine [cytoplasm] | several | - | SLC6A14 or (SLC6A19 and CLTRN) or (SLC6A19 and ACE2) | -
r1753: Y+LAT2 Utilized transport | Sodium [extracellular space] + L-Tyrosine [cytoplasm] + L-Tryptophan [extracellular space] <-> Sodium [cytoplasm] + L-Tryptophan [cytoplasm] + L-Tyrosine [extracellular space] | several | - | SLC7A6 | -
r1758: Y+LAT2 Utilized transport | Sodium [extracellular space] + L-Tryptophan [extracellular space] + L-Valine [cytoplasm] <-> Sodium [cytoplasm] + L-Tryptophan [cytoplasm] + L-Valine [extracellular space] | several | - | SLC7A6 | -
r1782: Y+LAT2 Utilized transport | Sodium [extracellular space] + L-Tryptophan [cytoplasm] + L-Tyrosine [extracellular space] <-> Sodium [cytoplasm] + L-Tyrosine [cytoplasm] + L-Tryptophan [extracellular space] | several | - | SLC7A6 | -
r1857: Y+LAT2 Utilized transport | Sodium [extracellular space] + L-Tryptophan [cytoplasm] + L-Valine [extracellular space] <-> Sodium [cytoplasm] + L-Tryptophan [extracellular space] + L-Valine [cytoplasm] | several | - | SLC7A6 | -
HKYNRtr: Transport of 3-Hydroxy-L-Kynurenine | L-Tryptophan [cytoplasm] + 3 Hydroxy L kynurenine C10H12N2O4 [extracellular space] <-> 3 Hydroxy L kynurenine C10H12N2O4 [cytoplasm] + L-Tryptophan [extracellular space] | several | - | SLC7A5 | -
TRPt: L-tryptophan transport | L-Tryptophan [extracellular space] <-> L-Tryptophan [cytoplasm] | several | - | SLC36A4 or SLC16A10 | -
r1788: Y+LAT2 Utilized transport | Sodium [extracellular space] + L-Tyrosine [extracellular space] + L-Valine [cytoplasm] <-> Sodium [cytoplasm] + L-Tyrosine [cytoplasm] + L-Valine [extracellular space] | several | - | SLC7A6 | -
r1859: Y+LAT2 Utilized transport | Sodium [extracellular space] + L-Tyrosine [cytoplasm] + L-Valine [extracellular space] <-> Sodium [cytoplasm] + L-Tyrosine [extracellular space] + L-Valine [cytoplasm] | several | - | SLC7A6 | -
PROt4_2_r: PROt4 LPAREN 2 RPAREN r | 2 Sodium [extracellular space] + L-Proline [extracellular space] <-> 2 Sodium [cytoplasm] + L-Proline [cytoplasm] | several | - | SLC6A7 | -
ASPPROASCT1: Aspartate intake by system ASCT-1 transporter | Sodium [extracellular space] + L-Aspartate [extracellular space] + L-Proline [cytoplasm] <-> Sodium [cytoplasm] + L-Aspartate [cytoplasm] + L-Proline [extracellular space] | several | - | SLC1A4 | -
r1143: Major Facilitator(MFS) TCDB:2.A.18.6.3 | Sodium [extracellular space] + L-Aspartate [extracellular space] <-> Sodium [cytoplasm] + L-Aspartate [cytoplasm] | several | - | SLC38A3 | -
ASPte: Diffusion of aspartate into blood | L-Aspartate [cytoplasm] <-> L-Aspartate [extracellular space] | several | - | - | -
GLUPROASCT1: Glutamate intake by system ASCT-1 transporter | Sodium [extracellular space] + L-Glutamate [extracellular space] + L-Proline [cytoplasm] <-> Sodium [cytoplasm] + L-Glutamate [cytoplasm] + L-Proline [extracellular space] | several | - | SLC1A4 | -
GLUVESSEC: L-glutamate secretion via secretory vesicle (ATP driven) | H2O [cytoplasm] + ATP C10H12N5O13P3 [cytoplasm] + L-Glutamate [cytoplasm] <-> H+ [cytoplasm] + ADP C10H12N5O10P2 [cytoplasm] + Phosphate [cytoplasm] + L-Glutamate [extracellular space] | several | 3.6.3.21 | SLC17A6 or SLC17A8 or SLC17A7 | -
r1144 | Sodium [extracellular space] + L-Glutamate [extracellular space] <-> Sodium [cytoplasm] + L-Glutamate [cytoplasm] | several | - | SLC38A3 | -
OROTGLUt: Orotate-Glutamate Antiport | L-Glutamate [cytoplasm] + Orotate C5H3N2O4 [extracellular space] <-> L-Glutamate [extracellular space] + Orotate C5H3N2O4 [cytoplasm] | several | - | SLC22A7 | -
r0839: Postulated transport reaction | Orotate C5H3N2O4 [extracellular space] <-> Orotate C5H3N2O4 [cytoplasm] | several | - | - | -
OROte | H+ [extracellular space] + Orotate C5H3N2O4 [extracellular space] <-> H+ [cytoplasm] + Orotate C5H3N2O4 [cytoplasm] | several | - | - | -
PROPAT4te: Transport of Proline via Pat4 | L-Proline [extracellular space] <-> L-Proline [cytoplasm] | several | - | SLC36A4 | -
PRO1x: Proline oxidase  L proline  NAD | NAD+ + L-Proline <-> 3 H+ + NADH + 1-Pyrroline-5-carboxylate | cytoplasm | 1.5.1.2, 1.5.99.8 | PRODH2 | -
PROt2r: L proline reversible transport via proton symport | H+ [extracellular space] + L-Proline [extracellular space] <-> H+ [cytoplasm] + L-Proline [cytoplasm] | several | - | SLC36A2 or SLC36A1 | -
3MHISt3: Transport of Methyl-Histidine by System L Transport (Lat2) | L-Phenylalanine [cytoplasm] + 3-Methylhistidine [extracellular space] <-> L-Phenylalanine [extracellular space] + 3-Methylhistidine [cytoplasm] | several | - | - | -
3MHISt1: Transport of Methyl-Histidine by System N Transport | Sodium [cytoplasm] + 3-Methylhistidine [cytoplasm] <-> Sodium [extracellular space] + 3-Methylhistidine [extracellular space] | several | - | - | -
3MHISt2: Transport of Methyl-Histidine by System L Transport (Lat1) | L-Leucine [cytoplasm] + 3-Methylhistidine [extracellular space] <-> L-Leucine [extracellular space] + 3-Methylhistidine [cytoplasm] | several | - | - | -
CE2176t: Transport of 3-O-Methyldopa | L-Leucine [cytoplasm] + 3-O-methyldopa [extracellular space] <-> L-Leucine [extracellular space] + 3-O-methyldopa [cytoplasm] | several | - | - | -
HMR_9191: HMR 9191 | D-Serine [extracellular space] <-> D-Serine [cytoplasm] | several | - | SLC7A10 or SLC3A2 | -
CYSSNAT5tc: Transport of L-Cysteine into the cell coupled with co-transport with Sodium and counter transport with proton by SNAT5 transporter. | H+ [cytoplasm] + Sodium [extracellular space] + L-Cysteine [extracellular space] <-> H+ [extracellular space] + Sodium [cytoplasm] + L-Cysteine [cytoplasm] | several | - | SLC38A5 | -
GLYBt4_2_r: GLYBt4 LPAREN 2 RPAREN r | 2 Sodium [extracellular space] + Glycine betaine [extracellular space] <-> 2 Sodium [cytoplasm] + Glycine betaine [cytoplasm] | several | - | SLC6A12 | -
r2081: Major Facilitator(MFS) TCDB:2.A.1.13.1 | Acetoacetate [cytoplasm] + Formate [extracellular space] <-> Formate [cytoplasm] + Acetoacetate [extracellular space] | several | - | SLC16A1 | -
r2079: Major Facilitator(MFS) TCDB:2.A.1.13.1 | Acetoacetate [cytoplasm] + Pyruvate [extracellular space] <-> Pyruvate [cytoplasm] + Acetoacetate [extracellular space] | several | - | SLC16A1 | -
r2080: Major Facilitator(MFS) TCDB:2.A.1.13.1 | Acetoacetate [cytoplasm] + Acetate [extracellular space] <-> Acetate [cytoplasm] + Acetoacetate [extracellular space] | several | - | SLC16A1 | -
ACt2r: Acetate reversible transport via proton symport | H+ [extracellular space] + Acetate [extracellular space] <-> H+ [cytoplasm] + Acetate [cytoplasm] | several | - | - | -
r0881: Active transport | Sodium [extracellular space] + Acetate [extracellular space] <-> Sodium [cytoplasm] + Acetate [cytoplasm] | several | - | - | -
r2094: Major Facilitator(MFS) TCDB:2.A.1.13.1 | Acetate [cytoplasm] + Pyruvate [extracellular space] <-> Pyruvate [cytoplasm] + Acetate [extracellular space] | several | - | SLC16A1 | -
r2101: Major Facilitator(MFS) TCDB:2.A.1.13.1 | Acetate [cytoplasm] + 2-Oxoglutarate [extracellular space] <-> 2-Oxoglutarate [cytoplasm] + Acetate [extracellular space] | several | - | SLC16A1 | -
r2110: Major Facilitator(MFS) TCDB:2.A.1.13.1 | Acetate [extracellular space] + Formate [cytoplasm] <-> Acetate [cytoplasm] + Formate [extracellular space] | several | - | SLC16A1 | -
r2112: Major Facilitator(MFS) TCDB:2.A.1.13.1 | Acetate [extracellular space] + L-Lactate [cytoplasm] <-> Acetate [cytoplasm] + L-Lactate [extracellular space] | several | - | SLC16A1 | -
r2083: Major Facilitator(MFS) TCDB:2.A.1.13.1 | Acetoacetate [cytoplasm] + L-Lactate [extracellular space] <-> L-Lactate [cytoplasm] + Acetoacetate [extracellular space] | several | - | SLC16A1 | -
r2104: Major Facilitator(MFS) TCDB:2.A.1.13.1 | Acetoacetate [cytoplasm] + 2-Oxoglutarate [extracellular space] <-> 2-Oxoglutarate [cytoplasm] + Acetoacetate [extracellular space] | several | - | SLC16A1 | -
ACACt2: Acetoacetate transport via proton symport | H+ [extracellular space] + Acetoacetate [extracellular space] <-> H+ [cytoplasm] + Acetoacetate [cytoplasm] | several | - | SLC16A1 or SLC16A7 | -
AKGt4_3: AKG transport via sodium symport | 3 Sodium [extracellular space] + 2-Oxoglutarate [extracellular space] <-> 2-Oxoglutarate [cytoplasm] + 3 Sodium [cytoplasm] | several | - | SLC13A3 or SLC13A3 | -
r0879: TCDB:2.A.29.2.4 TCDB:2.A.29.16.1 | Sodium [extracellular space] + 2-Oxoglutarate [extracellular space] <-> 2-Oxoglutarate [cytoplasm] + Sodium [cytoplasm] | several | - | SLC25A19 or SLC25A21 | -
r2093: Major Facilitator(MFS) TCDB:2.A.1.13.1 | 2-Oxoglutarate [cytoplasm] + Pyruvate [extracellular space] <-> Pyruvate [cytoplasm] + 2-Oxoglutarate [extracellular space] | several | - | SLC16A1 | -
r2102: Major Facilitator(MFS) TCDB:2.A.1.13.1 | 2-Oxoglutarate [extracellular space] + Formate [cytoplasm] <-> 2-Oxoglutarate [cytoplasm] + Formate [extracellular space] | several | - | SLC16A1 | -
r2105: Major Facilitator(MFS) TCDB:2.A.1.13.1 | 2-Oxoglutarate [extracellular space] + L-Lactate [cytoplasm] <-> 2-Oxoglutarate [cytoplasm] + L-Lactate [extracellular space] | several | - | SLC16A1 | -
KYNATEtr: Transport of Kynurenic Acid | 2-Oxoglutarate [cytoplasm] + 4-Hydroxy-2-quinolinecarboxylic acid [extracellular space] <-> 2-Oxoglutarate [extracellular space] + 4-Hydroxy-2-quinolinecarboxylic acid [cytoplasm] | several | - | SLC22A6 or SLC22A8 | -
2OXOADPt: Transport of 2-Oxoadipate by Alpha-Ketoglutarate Antiport | 2 Oxoadipate C6H6O5 [cytoplasm] + 2-Oxoglutarate [extracellular space] <-> 2-Oxoglutarate [cytoplasm] + 2 Oxoadipate C6H6O5 [extracellular space] | several | - | - | -
HOMOVALte: Transport of Homovanillate by Oat3 | Homovanillate [cytoplasm] + 2-Oxoglutarate [extracellular space] <-> 2-Oxoglutarate [cytoplasm] + Homovanillate [extracellular space] | several | - | SLC22A8 | -
HMR_9652: HMR 9652 | Homovanillate [cytoplasm] <-> Homovanillate [extracellular space] | several | - | - | -
KYNATEtr2: Transport of Kynurenic Acid | 4-Hydroxy-2-quinolinecarboxylic acid [extracellular space] <-> 4-Hydroxy-2-quinolinecarboxylic acid [cytoplasm] | several | - | - | -
r2097: Major Facilitator(MFS) TCDB:2.A.1.13.1 | L-Lactate [cytoplasm] + Pyruvate [extracellular space] <-> Pyruvate [cytoplasm] + L-Lactate [extracellular space] | several | - | SLC16A1 | -
r2117: Major Facilitator(MFS) TCDB:2.A.1.13.1 | Formate [extracellular space] + L-Lactate [cytoplasm] <-> Formate [cytoplasm] + L-Lactate [extracellular space] | several | - | SLC16A1 | -
r2095: Major Facilitator (Mfs) Tcdb:2.A.1.13.1 | Formate [cytoplasm] + Pyruvate [extracellular space] <-> Pyruvate [cytoplasm] + Formate [extracellular space] | several | - | SLC16A1 | -
PYRSMCT1: Pyruvate Transport by Smct1 | Sodium [extracellular space] + Pyruvate [extracellular space] <-> Pyruvate [cytoplasm] + Sodium [cytoplasm] | several | - | SLC5A8 | -
PYRt2r | H+ [extracellular space] + Pyruvate [extracellular space] <-> H+ [cytoplasm] + Pyruvate [cytoplasm] | several | - | SLC16A3 or SLC16A7 or SLC16A1 | -
L_LACt4r: L-lactate reversible transport via sodium symport | Sodium [extracellular space] + L-Lactate [extracellular space] <-> Sodium [cytoplasm] + L-Lactate [cytoplasm] | several | - | SLC5A8 | -
L_LACt2r: L lactate reversible transport via proton symport | H+ [extracellular space] + L-Lactate [extracellular space] <-> H+ [cytoplasm] + L-Lactate [cytoplasm] | several | - | SLC16A7 or SLC16A8 or SLC16A1 or SLC16A3 or BSG | -
2HCO3_NAt: Bicarbonate transport (Na/HCO3 1:2 cotransport) | 2 Bicarbonate [extracellular space] + Sodium [extracellular space] <-> 2 Bicarbonate [cytoplasm] + Sodium [cytoplasm] | several | - | SLC4A5 or SLC4A4 or SLC4A5 or SLC4A5 or SLC4A5 | -
OXAHCOtex: Oxalate transport via bicarbonate countertransport | 2 Bicarbonate [cytoplasm] + Oxalate [extracellular space] <-> 2 Bicarbonate [extracellular space] + Oxalate [cytoplasm] | several | - | SLC26A2 or SLC26A1 or SLC26A1 or SLC26A1 or SLC26A3 | -
SO4HCOtex: Sulfate transport via bicarbonate countertransport | 2 Bicarbonate [cytoplasm] + Sulfate [extracellular space] <-> 2 Bicarbonate [extracellular space] + Sulfate [cytoplasm] | several | - | SLC26A7 or SLC26A9 or SLC26A2 or SLC26A7 or SLC26A8 or SLC26A11 or SLC26A1 or SLC26A8 or SLC26A1 or SLC26A1 or SLC26A9 or SLC26A3 | -
r1538 | Bicarbonate [extracellular space] + 2 Sodium [extracellular space] <-> Bicarbonate [cytoplasm] + 2 Sodium [cytoplasm] | several | - | SLC4A5 | -
r2308: Resistance-Nodulation-Cell Division (RND) TCDB:2.A.60.1.14 | Bicarbonate [cytoplasm] + Reduced glutathione [cytoplasm] + Histamine extracellular [extracellular space] <-> Bicarbonate [extracellular space] + Reduced glutathione [extracellular space] + Histamine extracellular [cytoplasm] | several | - | SLCO1A2 | -
r1493 | Reduced glutathione [cytoplasm] <-> Reduced glutathione [extracellular space] | several | - | - | -
r1530: ATP-binding Cassette (ABC) TCDB:3.A.1.208.15 | H2O [cytoplasm] + ATP C10H12N5O13P3 [cytoplasm] + Reduced glutathione [cytoplasm] <-> H+ [cytoplasm] + ADP C10H12N5O10P2 [cytoplasm] + Phosphate [cytoplasm] + Reduced glutathione [extracellular space] | several | - | ABCC5 | -
r2309: Resistance-Nodulation-Cell Division (RND) TCDB:2.A.60.1.14 | Bicarbonate [cytoplasm] + Reduced glutathione [cytoplasm] + Norepinephrine [extracellular space] <-> Bicarbonate [extracellular space] + Norepinephrine [cytoplasm] + Reduced glutathione [extracellular space] | several | - | SLCO1A2 | -
r2312: Resistance-Nodulation-Cell Division (RND) TCDB:2.A.60.1.14 | Bicarbonate [cytoplasm] + Reduced glutathione [cytoplasm] + Dopamine [extracellular space] <-> Bicarbonate [extracellular space] + Dopamine [cytoplasm] + Reduced glutathione [extracellular space] | several | - | SLCO1A2 | -
DOPAt4_2_r: DOPAt4 LPAREN 2 RPAREN r | 2 Sodium [extracellular space] + Dopamine [extracellular space] <-> 2 Sodium [cytoplasm] + Dopamine [cytoplasm] | several | - | SLC6A2 or SLC6A3 | -
DOPAtu: Dopamine uniport | Dopamine [extracellular space] <-> Dopamine [cytoplasm] | several | - | SLC22A3 or SLC22A2 or SLC22A2 or SLC22A5 | -
DOPAVESSEC: Dopamine secretion via secretory vesicle (ATP driven) | H2O [cytoplasm] + ATP C10H12N5O13P3 [cytoplasm] + Dopamine [cytoplasm] <-> H+ [cytoplasm] + ADP C10H12N5O10P2 [cytoplasm] + Phosphate [cytoplasm] + Dopamine [extracellular space] | several | - | SLC18A1 or SLC18A2 | -
DOPAENT4tc: Dopa Transport by Ent4 | H+ [extracellular space] + Dopamine [extracellular space] <-> H+ [cytoplasm] + Dopamine [cytoplasm] | several | - | SLC29A4 | -
HMR_9614: HMR 9614 | Sodium [extracellular space] + Dopamine [extracellular space] <-> Sodium [cytoplasm] + Dopamine [cytoplasm] | several | - | SLC6A3 | -
r2439: Zinc (Zn2+)-Iron (Fe2+) Permease (Zip), Tcdb:2.A.53.2.2 | Bicarbonate [cytoplasm] + Sulfate [extracellular space] <-> Bicarbonate [extracellular space] + Sulfate [cytoplasm] | several | - | SLC26A1 | -
HCO3_NAt: Bicarbonate transport (Na/HCO3 cotransport) | Bicarbonate [extracellular space] + Sodium [extracellular space] <-> Bicarbonate [cytoplasm] + Sodium [cytoplasm] | several | - | SLC4A7 | -
3HCO3_NAt: Bicarbonate transport (Na/HCO3 1:3 cotransport) | 3 Bicarbonate [extracellular space] + Sodium [extracellular space] <-> 3 Bicarbonate [cytoplasm] + Sodium [cytoplasm] | several | - | SLC4A5 or SLC4A4 or SLC4A5 or SLC4A5 or SLC4A5 | -
SO4OXAtex2: Sulfate transport via oxalate countertransport (2:1) | Oxalate [cytoplasm] + 2 Sulfate [extracellular space] <-> Oxalate [extracellular space] + 2 Sulfate [cytoplasm] | several | - | SLC26A6 or SLC26A6 or SLC26A6 | -
SO4t4_2: Sulfate transport via sodium symport | 2 Sodium [extracellular space] + Sulfate [extracellular space] <-> 2 Sodium [cytoplasm] + Sulfate [cytoplasm] | several | - | SLC13A4 | -
r1162: Active transport | H2O [cytoplasm] + ATP C10H12N5O13P3 [cytoplasm] + Sulfate [cytoplasm] <-> H+ [cytoplasm] + ADP C10H12N5O10P2 [cytoplasm] + Phosphate [cytoplasm] + Sulfate [extracellular space] | several | - | - | -
NRPPHRt4_2_r: NRPPHRt4 LPAREN 2 RPAREN r | 2 Sodium [extracellular space] + Norepinephrine [extracellular space] <-> 2 Sodium [cytoplasm] + Norepinephrine [cytoplasm] | several | - | SLC6A2 or SLC6A3 | -
NRPPHRtu: Norepinephrine uniport | Norepinephrine [extracellular space] <-> Norepinephrine [cytoplasm] | several | - | SLC22A3 or SLC22A2 or SLC22A2 or SLC22A1 | -
NRPPHRVESSEC: Noradrenaline secretion via secretory vesicle (ATP driven) | H2O [cytoplasm] + ATP C10H12N5O13P3 [cytoplasm] + Norepinephrine [cytoplasm] <-> H+ [cytoplasm] + ADP C10H12N5O10P2 [cytoplasm] + Phosphate [cytoplasm] + Norepinephrine [extracellular space] | several | - | SLC18A1 or SLC18A2 | -
HMR_9615: HMR 9615 | Sodium [extracellular space] + Norepinephrine [extracellular space] <-> Sodium [cytoplasm] + Norepinephrine [cytoplasm] | several | - | SLC6A2 or SLC6A3 | -
HISTAtu: Histamine uniport | Histamine extracellular [extracellular space] <-> Histamine extracellular [cytoplasm] | several | - | SLC22A3 or SLC22A2 or SLC22A2 or SLC22A5 | -
HISTAVESSEC: Histamine secretion via secretory vesicle (ATP driven) | H2O [cytoplasm] + ATP C10H12N5O13P3 [cytoplasm] + Histamine extracellular [cytoplasm] <-> H+ [cytoplasm] + ADP C10H12N5O10P2 [cytoplasm] + Phosphate [cytoplasm] + Histamine extracellular [extracellular space] | several | - | SLC18A1 or SLC18A2 | -
GUDACtr2: Transport of Guanidinoacetic Acid | Guanidinoacetate [extracellular space] <-> Guanidinoacetate [cytoplasm] | several | - | - | -
4HPRO_LTte: Transport of trans-4-hydroxy-L-proline | Trans 4 Hydroxy L proline C5H9NO3 [extracellular space] <-> Trans 4 Hydroxy L proline C5H9NO3 [mitochondrion] | several | - | - | -
5MTHFt: 5-Methyltetrahydrofolate transport via receptor binding and protolysis | 5-Methyltetrahydrofolate [extracellular space] <-> 5-Methyltetrahydrofolate [cytoplasm] | several | - | FOLR1 or FOLR1 or FOLR1 or FOLR1 or FOLR3 or FOLR1 or FOLR1 | -
5MTHFt2: 5-methyltetrahydrofolate transport via anion exchange | H2O [cytoplasm] + 5-Methyltetrahydrofolate [extracellular space] <-> H2O [extracellular space] + 5-Methyltetrahydrofolate [cytoplasm] | several | - | SLC19A1 or SLC19A1 | -
ACETONEt2: Acetone transport via proton symport | H+ [extracellular space] + Acetone [extracellular space] <-> H+ [cytoplasm] + Acetone [cytoplasm] | several | - | SLC16A1 or SLC16A3 or SLC16A7 | -
ADNt: Adenosine facilated transport in cytosol | Adenosine [extracellular space] <-> Adenosine [cytoplasm] | several | - | SLC29A2 or SLC29A1 | -
ADNCNT3tc | H+ [extracellular space] + Adenosine [extracellular space] <-> H+ [cytoplasm] + Adenosine [cytoplasm] | several | - | SLC28A3 or SLC29A4 | -
CITt4_2: Citrate transport via sodium symport | 2 Sodium [extracellular space] + Citrate [extracellular space] <-> 2 Sodium [cytoplasm] + Citrate [cytoplasm] | several | - | SLC13A2 | -
r1088 | H+ [extracellular space] + Citrate [extracellular space] <-> H+ [cytoplasm] + Citrate [cytoplasm] | several | - | - | -
r1090 | Sodium [extracellular space] + Citrate [extracellular space] <-> Sodium [cytoplasm] + Citrate [cytoplasm] | several | - | SLC25A1 or SLC13A5 | -
CITt4_4: Citrate transport via sodium symport | 4 Sodium [extracellular space] + Citrate [extracellular space] <-> 4 Sodium [cytoplasm] + Citrate [cytoplasm] | several | - | SLC13A5 | -
HMR_5996 | 3 Sodium [extracellular space] + Citrate [extracellular space] <-> 3 Sodium [cytoplasm] + Citrate [cytoplasm] | several | - | SLC7A6 or SLC13A3 | -
D_3AIBt: D-3-amino-isobutyrate transport | D-3-Amino-isobutanoate [cytoplasm] <-> D-3-Amino-isobutanoate [extracellular space] | several | - | - | -
GLCMter: Glucose transport via membrane vesicle | D-Glucose [endoplasmic reticulum] <-> D-Glucose [extracellular space] | several | - | - | -
GLCt1r | D-Glucose [extracellular space] <-> D-Glucose [cytoplasm] | several | - | SLC2A11 or SLC2A4 or SLC2A9 or SLC2A12 or SLC2A1 or SLC2A6 or SLC2A8 or SLC2A2 or SLC2A7 or SLC2A9 or SLC2A14 or SLC2A3 or SLC2A10 | -
GLCt2_2: D-glucose transport in via proton symport | 2 H+ [extracellular space] + D-Glucose [extracellular space] <-> 2 H+ [cytoplasm] + D-Glucose [cytoplasm] | several | - | SLC5A1 | -
GLCSGLT1le: Transport of D-glucose from extracellular space to cytosol of mucosal cells in small intestine | H2O [cytoplasm] + ATP C10H12N5O13P3 [cytoplasm] + 2 Sodium [extracellular space] + D-Glucose [extracellular space] <-> H+ [cytoplasm] + ADP C10H12N5O10P2 [cytoplasm] + Phosphate [cytoplasm] + 2 Sodium [cytoplasm] + D-Glucose [cytoplasm] | several | - | SLC5A1 | -
GLCt4: Glucose transport via sodium symport | Sodium [extracellular space] + D-Glucose [extracellular space] <-> Sodium [cytoplasm] + D-Glucose [cytoplasm] | several | - | SLC5A11 or SLC5A3 or SLC5A2 or SLC5A10 or SLC5A12 or SLC5A9 | -
HMR_8884 | 2 Sodium [extracellular space] + D-Glucose [extracellular space] <-> 2 Sodium [cytoplasm] + D-Glucose [cytoplasm] | several | - | SLC5A1 | -
H2O2t: Hydrogen peroxide transport via diffusion | Hydrogen peroxide [extracellular space] <-> Hydrogen peroxide [cytoplasm] | several | - | - | -
MTHGXLt: Methylglyoxal transport (cytosol to extracellular) | Methylglyoxal [cytoplasm] <-> Methylglyoxal [extracellular space] | several | - | - | -
NAt: Sodium transport (uniport) | Sodium [extracellular space] <-> Sodium [cytoplasm] | several | - | SLC5A3 or SLC5A1 or SLC5A5 | -
NAt5: Sodium/ammonium proton antiporter | Sodium [cytoplasm] + Ammonium [extracellular space] <-> Ammonium [cytoplasm] + Sodium [extracellular space] | several | - | SLC9A1 or SLC9A3 or SLC9A2 | -
NH4t3r: Ammonia transport via proton antiport | Ammonium [cytoplasm] + H+ [extracellular space] <-> H+ [cytoplasm] + Ammonium [extracellular space] | several | - | RHBG or RHAG | -
O2St: Superoxide anion transport via diffusion (extracellular) | Superoxide anion [cytoplasm] <-> Superoxide anion [extracellular space] | several | - | - | -
SUCCt4_2: Succinate transport via sodium symport | 2 Sodium [extracellular space] + Succinate [extracellular space] <-> 2 Sodium [cytoplasm] + Succinate [cytoplasm] | several | - | SLC13A2 | -
TSULt4_3: Thiosulfate transport via sodium symport | 3 Sodium [extracellular space] + Thiosulfate [extracellular space] <-> 3 Sodium [cytoplasm] + Thiosulfate [cytoplasm] | several | - | SLC13A1 | -
UREAt5: Urea, water cotransport | H2O [extracellular space] + Urea CH4N2O [extracellular space] <-> H2O [cytoplasm] + Urea CH4N2O [cytoplasm] | several | - | SLC5A1 | -
UREAt: Urea transport via facilitate diffusion | Urea CH4N2O [extracellular space] <-> Urea CH4N2O [cytoplasm] | several | - | SLC5A1 or SLC14A1 or SLC5A5 or SLC14A2 | -
r0924: ATP-binding Cassette (ABC) TCDB:3.A.1.204.5 | H2O [endoplasmic reticulum] + ATP C10H12N5O13P3 [endoplasmic reticulum] + Chsterol c [endoplasmic reticulum] <-> ADP C10H12N5O10P2 [endoplasmic reticulum] + H+ [endoplasmic reticulum] + Phosphate [endoplasmic reticulum] + Chsterol c [extracellular space] | several | - | ABCG5 and ABCG8 | -
r1050 | Chsterol c [extracellular space] <-> Chsterol c [cytoplasm] | several | - | - | -
CHSTEROLt: Cholesterol efflux (ATP depedent) | H2O [cytoplasm] + ATP C10H12N5O13P3 [cytoplasm] + Chsterol c [cytoplasm] <-> H+ [cytoplasm] + ADP C10H12N5O10P2 [cytoplasm] + Phosphate [cytoplasm] + Chsterol c [extracellular space] | several | - | ABCA1 or (ABCG5 and ABCG8) | -
r0944 | Spermidine [cytoplasm] <-> Spermidine [extracellular space] | several | - | - | -
r1030: Transport reaction | Xanthurenic acid [cytoplasm] <-> Xanthurenic acid [extracellular space] | several | - | - | -
r1421: Free diffusion | Formaldehyde [extracellular space] <-> Formaldehyde [cytoplasm] | several | - | - | -
r2136: Major Facilitator(MFS) TCDB:2.A.1.14.6 | Sodium [extracellular space] + Phosphate [extracellular space] <-> Phosphate [cytoplasm] + Sodium [cytoplasm] | several | - | SLC17A1 | -
PIt8: Phosphate transport in/out via Na+ symporter | 1.5 Sodium [extracellular space] + Phosphate [extracellular space] <-> Phosphate [cytoplasm] + 1.5 Sodium [cytoplasm] | several | - | SLC20A1 or SLC20A2 | -
PIt9: Phosphate transport in/out via two Na+ symporter | 2 Sodium [extracellular space] + Phosphate [extracellular space] <-> Phosphate [cytoplasm] + 2 Sodium [cytoplasm] | several | - | SLC34A3 | -
LINOFATPtc: Uptake of linoleic acid by the enterocytes | ATP C10H12N5O13P3 [cytoplasm] + CoA [cytoplasm] + Linoleic acid (all cis C18:2) n-6 [extracellular space] <-> H+ [cytoplasm] + AMP C10H12N5O7P [cytoplasm] + Diphosphate [cytoplasm] + Linoleic coenzyme A [cytoplasm] | several | - | SLC27A4 | -
SPRMTDe | Spermine C10H30N4 [extracellular space] <-> Spermine C10H30N4 [cytoplasm] | several | - | SLC22A1 | -
SPRMt2r | H+ [cytoplasm] + Spermine C10H30N4 [extracellular space] <-> H+ [extracellular space] + Spermine C10H30N4 [cytoplasm] | several | - | - | -
34HPPte: Transport of 3-(4-hydroxyphenyl)pyruvate | 3-(4-Hydroxyphenyl)pyruvate [extracellular space] <-> 3-(4-Hydroxyphenyl)pyruvate [cytoplasm] | several | - | - | -
3MOBte: Transport of 3-methyl-2-oxobutanoate | 3-Methyl-2-oxobutanoate [extracellular space] <-> 3-Methyl-2-oxobutanoate [cytoplasm] | several | - | - | -
3MOPte | (S)-3-Methyl-2-oxopentanoate [extracellular space] <-> (S)-3-Methyl-2-oxopentanoate [cytoplasm] | several | - | - | -
4MOPte: Transport of 4-methyl-2-oxopentanoate | 4-Methyl-2-oxopentanoate [extracellular space] <-> 4-Methyl-2-oxopentanoate [cytoplasm] | several | - | - | -
5MTAte: Transport of 5-S-methyl-5-thioadenosine | 5-Methylthioadenosine [extracellular space] <-> 5-Methylthioadenosine [cytoplasm] | several | - | - | -
AHCYSte: Transport of S-adenosyl-L-homocysteine | S-Adenosyl-L-homocysteine [extracellular space] <-> S-Adenosyl-L-homocysteine [cytoplasm] | several | - | - | -
MAL_Lte | L-Malate [extracellular space] <-> L-Malate [cytoplasm] | several | - | - | -
CRTNtr: Transport of Creatinine | Creatinine [extracellular space] <-> Creatinine [cytoplasm] | several | - | - | -
3ANTHRNtr: Transport of 3-Hydroxyanthranilate | 3 Hydroxyanthranilate C7H7NO3 [extracellular space] <-> 3 Hydroxyanthranilate C7H7NO3 [cytoplasm] | several | - | - | -
DMGLYtr: Transport of Dimethylglycine | N,N-Dimethylglycine [extracellular space] <-> N,N-Dimethylglycine [cytoplasm] | several | - | - | -
FUMtr: Fumarate transport via diffusion (reversible) | Fumarate [extracellular space] <-> Fumarate [cytoplasm] | several | - | - | -
ICITtr: Transport of Isocitrate | Isocitrate [extracellular space] <-> Isocitrate [cytoplasm] | several | - | - | -
L2AADPtr: Transport of L-2-Aminoadipate | L 2 Aminoadipate C6H10NO4 [extracellular space] <-> L 2 Aminoadipate C6H10NO4 [cytoplasm] | several | - | - | -
r0295 | H+ + NADH + CO2 + Ammonium + 5,10-Methylenetetrahydrofolate <-> NAD+ + Glycine + 5,6,7,8-Tetrahydrofolate | mitochondrion | - | AMT | -
HC00342te: Transport of Cis-Aconitate, Extracellular | 3 Sodium [cytoplasm] + Cis-aconitate(3-); (1Z)-prop-1-ene-1,2,3-tricarboxylat [cytoplasm] <-> 3 Sodium [extracellular space] + Cis-aconitate(3-); (1Z)-prop-1-ene-1,2,3-tricarboxylat [extracellular space] | several | - | - | -
3HMPtd: Transport of 3-Hydroxy-2-Methylpropanoate, Diffusion | 3-Hydroxy-2-methylpropanoate [cytoplasm] <-> 3-Hydroxy-2-methylpropanoate [extracellular space] | several | - | - | -
3MOXTYRt: Transport of 3-Methoxytyramine, Diffusion | 3-Methoxytyramine [cytoplasm] <-> 3-Methoxytyramine [extracellular space] | several | - | - | -
3MOXTYRESSte: 3-Methoxytyramine secretion via secretory vesicle (ATP driven) | 2 H2O [cytoplasm] + 2 ATP C10H12N5O13P3 [cytoplasm] + 3 3-Methoxytyramine [cytoplasm] <-> 2 H+ [cytoplasm] + 2 ADP C10H12N5O10P2 [cytoplasm] + 2 Phosphate [cytoplasm] + 3 3-Methoxytyramine [extracellular space] | several | - | - | -
5AOPt: Transport of 5-Amino-4-Oxopentanoate, Proton Symport | 2 H+ [cytoplasm] + 5-Amino-4-oxopentanoate [cytoplasm] <-> 2 H+ [extracellular space] + 5-Amino-4-oxopentanoate [extracellular space] | several | - | - | -
ACGLUtd: Transport of N-Acetyl-L-Glutamate, Diffusion | N-Acetyl-L-glutamate [cytoplasm] <-> N-Acetyl-L-glutamate [extracellular space] | several | - | - | -
ACGLYte: Extracellular Transport of Acetyl-Glycine | Acetyl-Glycine [cytoplasm] <-> Acetyl-Glycine [extracellular space] | several | - | - | -
ACTHRte: Extracellular Transport of Acetyl-Threonine | Acetyl-Threonine [cytoplasm] <-> Acetyl-Threonine [extracellular space] | several | - | - | -
AMETt: Transport of S-Adenosyl-L-Methionine, Paracellular Transport | S-Adenosyl-L-methionine [cytoplasm] <-> S-Adenosyl-L-methionine [extracellular space] | several | - | - | -
C02356t: (S)-2-Aminobutanoate | (S)-2-Aminobutanoate [cytoplasm] <-> (S)-2-Aminobutanoate [extracellular space] | several | - | - | -
CE1556td: Transport of N-Acetyl-L-Asparagine | N-acetyl-L-asparagine [cytoplasm] <-> N-acetyl-L-asparagine [extracellular space] | several | - | - | -
FORGLUt: Transport of N-Formimidoyl-L-Glutamate | N-Formimidoyl-L-glutamate [cytoplasm] <-> N-Formimidoyl-L-glutamate [extracellular space] | several | - | - | -
GLYCLTtd | Glycolate C2H3O3 [cytoplasm] <-> Glycolate C2H3O3 [extracellular space] | several | - | - | -
HGENTISt: Transport of Homogentisate | Homogentisate C8H7O4 [cytoplasm] <-> Homogentisate C8H7O4 [extracellular space] | several | - | - | -
OAAt: Oxaloacetate transport | H+ [cytoplasm] + Oxaloacetate [cytoplasm] <-> H+ [extracellular space] + Oxaloacetate [extracellular space] | several | 5.3.2.2 | - | -
SACCRP_Ltm: Transport of L-Saccharopinate, Extracellular | L Saccharopine C11H19N2O6 [cytoplasm] <-> L Saccharopine C11H19N2O6 [extracellular space] | several | - | - | -
URCANt: Transport of Urocanate | Urocanate C6H5N2O2 [cytoplasm] <-> Urocanate C6H5N2O2 [extracellular space] | several | - | - | -
HCYSte: Homocysteine transport (extracellular) | L-Homocysteine [extracellular space] <-> L-Homocysteine [cytoplasm] | several | - | - | -
The | H+ [extracellular space] <-> H+ [cytoplasm] | several | - | - | -
CO2t: CO2 transporter via diffusion | CO2 [extracellular space] <-> CO2 [cytoplasm] | several | - | - | -
H2Ot: H2O transport via diffusion | H2O [extracellular space] <-> H2O [cytoplasm] | several | - | AQP1 or AQP4 or MIP or AQP2 or AQP5 or AQP8 | -
NAt3_1: Sodium proton antiporter  HNA is 11 | H+ [extracellular space] + Sodium [cytoplasm] <-> H+ [cytoplasm] + Sodium [extracellular space] | several | - | SLC9A4 or SLC9A1 or SLC9A3 or SLC9A2 or SLC9A5 | -
O2t: O2 transport  diffusion | O2 [extracellular space] <-> O2 [cytoplasm] | several | - | - | -
PIt6b | H+ [extracellular space] + Phosphate [extracellular space] <-> H+ [cytoplasm] + Phosphate [cytoplasm] | several | - | - | -
NH4tb | Ammonium [extracellular space] <-> Ammonium [cytoplasm] | several | - | - | -
PIt7: Phosphate transport in/out via three Na+ symporter | 3 Sodium [extracellular space] + Phosphate [extracellular space] <-> Phosphate [cytoplasm] + 3 Sodium [cytoplasm] | several | - | SLC17A4 or SLC17A3 or SLC17A2 or SLC17A1 or SLC34A1 or SLC34A2 | -
ACALDt: Acetaldehyde reversible transport | Acetaldehyde [extracellular space] <-> Acetaldehyde [cytoplasm] | several | - | - | -
PHPYRte: Transport of Phenylpyruvate via Proton Symport | H+ [extracellular space] + Phenylpyruvate [extracellular space] <-> H+ [cytoplasm] + Phenylpyruvate [cytoplasm] | several | - | SLC16A1 or SLC16A7 or SLC16A3 | -
GLXte | Glyoxylate [cytoplasm] <-> Glyoxylate [extracellular space] | several | - | - | -
PPIOGLYte: Transport of Propionyl-Glycine, Extracellular | Propionyl-Glycine [cytoplasm] <-> Propionyl-Glycine [extracellular space] | several | - | - | -
TIGGLYte: Transport of Tiglylglycine, Extracellular | Tiglyl Glycine [cytoplasm] <-> Tiglyl Glycine [extracellular space] | several | - | - | -
4OHBUTtce: Transport of 4-Hydroxy-Butyrate, Extracellular | 4-Hydroxy-Butyrate [cytoplasm] <-> 4-Hydroxy-Butyrate [extracellular space] | several | - | - | -
N8ASPMDte: N (8)-Acetylspermidinium Transport, Cytosol | N8-Acetylspermidine [cytoplasm] <-> N8-Acetylspermidine [extracellular space] | several | - | SLC22A1 | -
MHISTAte: Facilitated Diffusion Through Uniport Oct1 into Extracellular Space | N-Methylhistamine [cytoplasm] <-> N-Methylhistamine [extracellular space] | several | - | SLC22A3 | -
CE4890te2: Facilitated Diffusion Through Uniport Oct2 into Extracellular Space | N-methylsalsolinol [cytoplasm] <-> N-methylsalsolinol [extracellular space] | several | - | SLC22A2 | -
CE4890te: Transport by Pmat Transporter into Extracellular Space | H+ [cytoplasm] + N-methylsalsolinol [cytoplasm] <-> H+ [extracellular space] + N-methylsalsolinol [extracellular space] | several | - | SLC29A4 | -
C09642te: Facilitated Diffusion Through Uniport Oct2 into Extracellular Space | (-)-Salsolinol [cytoplasm] <-> (-)-Salsolinol [extracellular space] | several | - | SLC22A2 | -
2OBUTt: Transport by Monocarboxylate Transporter-2 into Extracellular Space | H+ [extracellular space] + 2-Oxobutanoate [extracellular space] <-> H+ [cytoplasm] + 2-Oxobutanoate [cytoplasm] | several | - | SLC16A7 | -
13DAMPPte: Facilitated Diffusion Through Uniport Octs Transporters into Extracellular Space | 1 3 Diaminopropane C3H12N2 [cytoplasm] <-> 1 3 Diaminopropane C3H12N2 [extracellular space] | several | - | SLC22A1 or SLC22A2 or SLC22A3 | -
ISOBUTte: Transport of Isobutyrylglycine into Extracellular Space | Isobutyrylglycine [cytoplasm] <-> Isobutyrylglycine [extracellular space] | several | - | - | -
SUCSALte: Transport of Succinic Semialdehyde, Extracellular Space | Succinic semialdehyde [cytoplasm] <-> Succinic semialdehyde [extracellular space] | several | - | - | -
AMETAMte: Assumed Passive Diffusion into Extracellular Space | S-Adenosylmethioninamine [cytoplasm] <-> S-Adenosylmethioninamine [extracellular space] | several | - | - | -
AACTte: Assumed Passive Diffusion into Extracellular Space | Aminoacetone [extracellular space] <-> Aminoacetone [cytoplasm] | several | - | - | -
HMR_3951: HMR 3951 | Sodium [cytoplasm] + Sulfite [cytoplasm] <-> Sodium [extracellular space] + Sulfite [extracellular space] | several | - | - | -
HMR_9638: HMR 9638 | 4-Aminobutanal [cytoplasm] <-> 4-Aminobutanal [extracellular space] | several | - | - | -
CREATt4_2_r: CREATt4 LPAREN 2 RPAREN r | 2 Sodium [extracellular space] + Creatine cytosol [extracellular space] <-> 2 Sodium [cytoplasm] + Creatine cytosol [cytoplasm] | several | - | SLC6A8 or SLC6A10P | -
r0942: Neurotransmitter:Sodium Symporter (NSS) TCDB:2.A.22.3.4 | Creatine cytosol [cytoplasm] <-> Creatine cytosol [extracellular space] | several | - | SLC6A8 | -
PSt3: Transport of Phosphatidylserine | Phosphatidylserine (homo sapiens) [extracellular space] <-> Phosphatidylserine (homo sapiens) [cytoplasm] | several | - | - | -
PSHSABCtc: Phosphatidylserine Transport by ABCa1 | H2O [cytoplasm] + ATP C10H12N5O13P3 [cytoplasm] + Phosphatidylserine (homo sapiens) [cytoplasm] <-> H+ [cytoplasm] + ADP C10H12N5O10P2 [cytoplasm] + Phosphate [cytoplasm] + Phosphatidylserine (homo sapiens) [extracellular space] | several | - | ABCA1 | -
3AIBSYMPt: 3-Amino-Isobutyrate Transport, Sodium Symport | 2 Sodium [extracellular space] + L-3-Amino-isobutanoate [extracellular space] <-> 2 Sodium [cytoplasm] + L-3-Amino-isobutanoate [cytoplasm] | several | - | - | -
3AIBt1: 3-Amino-Isobutyrate Transport, Proton Symport | H+ [extracellular space] + L-3-Amino-isobutanoate [extracellular space] <-> H+ [cytoplasm] + L-3-Amino-isobutanoate [cytoplasm] | several | - | - | -
HMR_8090 | L-3-Amino-isobutanoate [cytoplasm] <-> L-3-Amino-isobutanoate [extracellular space] | several | - | - | -